Cardiolipin Biosynthesis CL(18:4(6Z,9Z,12Z,15Z)/22:5(4Z,7Z,10Z,13Z,16Z)/14:0/16:0) (SMP0661014)

Organism: Rattus norvegicus
Category: Metabolite Pathway / Metabolic
Propagated by homology from SMP022044

Summary
Cardiolipin (CL) is an important component of the inner mitochondrial membrane where it constitutes about 20% of the total lipid composition. It is essential for the optimal function of numerous enzymes that are involved in mitochondrial energy metabolism (Wikipedia). Cardiolipin biosynthesis occurs mainly in the mitochondria, but there also exists an alternative synthesis route for CDP-diacylglycerol that takes place in the endoplasmic reticulum. This second route may supplement this pathway. All membrane-localized enzymes are coloured dark green in the image. First, dihydroxyacetone phosphate (or glycerone phosphate) from glycolysis is used by the cytosolic enzyme glycerol-3-phosphate dehydrogenase [NAD(+)] to synthesize sn-glycerol 3-phosphate. Second, the mitochondrial outer membrane enzyme glycerol-3-phosphate acyltransferase esterifies an acyl-group to the sn-1 position of sn-glycerol 3-phosphate to form 1-acyl-sn-glycerol 3-phosphate (lysophosphatidic acid or LPA). Third, the enzyme 1-acyl-sn-glycerol-3-phosphate acyltransferase converts LPA into phosphatidic acid (PA or 1,2-diacyl-sn-glycerol 3-phosphate) by esterifying an acyl-group to the sn-2 position of the glycerol backbone. PA is then transferred to the inner mitochondrial membrane to continue cardiolipin synthesis. Fourth, magnesium-dependent phosphatidate cytidylyltransferase catalyzes the conversion of PA into CDP-diacylglycerol. Fifth, CDP-diacylglycerol--glycerol-3-phosphate 3-phosphatidyltransferase synthesizes phosphatidylglycerophosphate (PGP). Sixth, phosphatidylglycerophosphatase and protein-tyrosine phosphatase dephosphorylates PGP to form phosphatidylglycerol (PG). Last, cardiolipin synthase catalyzes the synthesis of cardiolipin by transferring a phosphatidyl group from a second CDP-diacylglycerol to PG. It requires a divalent metal cation cofactor.

References
PMID 15057822, PMID 22673903, PMID 15489334, PMID 15632090